Cardiolipin Biosynthesis CL(i-13:0/14:0/i-16:0/i-24:0) (SMP0310704, PW316361)

Organism: Mus musculus
Category: Metabolite Pathway / Metabolic
Propagated by homology from PW233309

Description:
Cardiolipin (CL) is an important component of the inner mitochondrial membrane where it constitutes about 20% of the total lipid composition. It is essential for the optimal function of numerous enzymes that are involved in mitochondrial energy metabolism (Wikipedia). Cardiolipin biosynthesis occurs mainly in the mitochondria, but there also exists an alternative synthesis route for CDP-diacylglycerol that takes place in the endoplasmic reticulum. This second route may supplement this pathway. All membrane-localized enzymes are coloured dark green in the image. First, dihydroxyacetone phosphate (or glycerone phosphate) from glycolysis is used by the cytosolic enzyme glycerol-3-phosphate dehydrogenase [NAD(+)] to synthesize sn-glycerol 3-phosphate. Second, the mitochondrial outer membrane enzyme glycerol-3-phosphate acyltransferase esterifies an acyl-group to the sn-1 position of sn-glycerol 3-phosphate to form 1-acyl-sn-glycerol 3-phosphate (lysophosphatidic acid or LPA). Third, the enzyme 1-acyl-sn-glycerol-3-phosphate acyltransferase converts LPA into phosphatidic acid (PA or 1,2-diacyl-sn-glycerol 3-phosphate) by esterifying an acyl-group to the sn-2 position of the glycerol backbone. PA is then transferred to the inner mitochondrial membrane to continue cardiolipin synthesis. Fourth, magnesium-dependent phosphatidate cytidylyltransferase catalyzes the conversion of PA into CDP-diacylglycerol. Fifth, CDP-diacylglycerol--glycerol-3-phosphate 3-phosphatidyltransferase synthesizes phosphatidylglycerophosphate (PGP). Sixth, phosphatidylglycerophosphatase and protein-tyrosine phosphatase dephosphorylates PGP to form phosphatidylglycerol (PG). Last, cardiolipin synthase catalyzes the synthesis of cardiolipin by transferring a phosphatidyl group from a second CDP-diacylglycerol to PG. It requires a divalent metal cation cofactor.

Reactions among these elements:
1. Dihydroxyacetone phosphate + NADH => Glycerol 3-phosphate + NAD; enzyme: Glycerol-3-phosphate dehydrogenase [NAD(+)], cytoplasmic (Gpd1)
2. Isotridecanoyl-CoA + Glycerol 3-phosphate => Coenzyme A + LysoPA(i-13:0/0:0); enzyme: Glycerol-3-phosphate acyltransferase

Proteins:
Glycerol-3-phosphate dehydrogenase [NAD(+)], cytoplasmic (Gpd1, P13707); Glycerol-3-phosphate dehydrogenase [NAD(+)], cytoplasmic (Gpd1, Q5DTS5); 1-Acyl-sn-glycerol-3-phosphate acyltransferase epsilon (Agpat5, Q9D1E8); 1-acyl-sn-glycerol-3-phosphate acyltransferase epsilon (Agpat5, Q8CGN6); Phosphatidate cytidylyltransferase 2 (Cds2, Q99L43); Phosphatidate cytidylyltransferase 2 (Cds2, Q6NSU1); CDP-diacylglycerol--glycerol-3-phosphate 3-phosphatidyltransferase, mitochondrial (Pgs1, Q8BHF7); CDP-diacylglycerol--glycerol-3-phosphate 3-phosphatidyltransferase, mitochondrial (Pgs1, Q8R4R7); Phosphatidylglycerophosphatase and protein-tyrosine phosphatase 1 (Ptpmt1, Q66GT5); Phosphatidylglycerophosphatase and protein-tyrosine phosphatase 1 (Ptpmt1, Q9D622); Glycerol-3-phosphate acyltransferase; Cardiolipin synthase

Genes in the diagram:
Gpam, Crls1

Metabolites:
CDP-DG(i-16:0/i-24:0); Coenzyme A; Cytidine monophosphate; Cytidine triphosphate; Dihydroxyacetone phosphate; Glycerol 3-phosphate; Hydrogen Ion; Isotridecanoyl-CoA; LysoPA(i-13:0/0:0); NAD; NADH; PG(16:0/16:0); Phosphate; Pyrophosphate; Tetradecanoyl-CoA ; Water

References:
PMID 3027100, PMID 3755721, PMID 3015943, PMID 1721057, PMID 16682971, PMID 16141072